# Carbon metabolism - Cutibacterium acnes KPA171202
KEGG pathway pac01200
Organism: Cutibacterium acnes KPA171202 (Prokaryotes > Bacteria > Actinomycetota > Cutibacterium)
Projected from a reference pathway through KEGG orthologs, so not all of it need apply to this organism.
Class: Pathway map

Pentose phosphate pathway (Pentose phosphate cycle) (module M00004, complete in this genome):
1. beta-D-Glucose 6-phosphate => D-Glucono-1,5-lactone 6-phosphate. beta-D-Glucose 6-phosphate + NADP+ <=> D-Glucono-1,5-lactone 6-phosphate + NADPH + H+ (R02736, EC 1.1.1.363, 1.1.1.49). Catalysed by glucose-6-phosphate 1-dehydrogenase: PPA1563. Alternatively: beta-D-Glucose 6-phosphate + NAD+ <=> D-Glucono-1,5-lactone 6-phosphate + NADH + H+ (R10907, EC 1.1.1.363). Catalysed by glucose-6-phosphate 1-dehydrogenase: PPA1563.
2. D-Glucono-1,5-lactone 6-phosphate => 6-Phospho-D-gluconate. D-Glucono-1,5-lactone 6-phosphate + H2O <=> 6-Phospho-D-gluconate (R02035, EC 3.1.1.31). Catalysed by 6-phosphogluconolactonase: PPA1565; 6-phosphogluconolactonase: PPA1524.
3. 6-Phospho-D-gluconate => D-Ribulose 5-phosphate. 6-Phospho-D-gluconate + NADP+ <=> D-Ribulose 5-phosphate + CO2 + NADPH + H+ (R01528, EC 1.1.1.44). Catalysed by 6-phosphogluconate dehydrogenase: PPA1629. Alternatively: 6-Phospho-D-gluconate + NAD+ <=> D-Ribulose 5-phosphate + CO2 + NADH + H+ (R10221, EC 1.1.1.343). Catalysed by 6-phosphogluconate dehydrogenase: PPA1629.
4. D-Ribulose 5-phosphate <=> D-Xylulose 5-phosphate (R01529, EC 5.1.3.1). Catalysed by ribulose-phosphate 3-epimerase: PPA1199.
5. From the product of step 3: D-Ribulose 5-phosphate <=> D-Ribose 5-phosphate. D-Ribose 5-phosphate <=> D-Ribulose 5-phosphate (R01056, EC 5.3.1.6). Catalysed by ribose 5-phosphate isomerase B: PPA1624, PPA2324.
6. D-Ribose 5-phosphate + D-Xylulose 5-phosphate <=> Sedoheptulose 7-phosphate + D-Glyceraldehyde 3-phosphate. Sedoheptulose 7-phosphate + D-Glyceraldehyde 3-phosphate <=> D-Ribose 5-phosphate + D-Xylulose 5-phosphate (R01641, EC 2.2.1.1). Catalysed by transketolase: PPA2318.
7. Sedoheptulose 7-phosphate + D-Glyceraldehyde 3-phosphate <=> D-Erythrose 4-phosphate + D-Fructose 6-phosphate (R08575, EC 2.2.1.2). Catalysed by transaldolase: PPA0454.
8. D-Erythrose 4-phosphate + D-Xylulose 5-phosphate <=> D-Fructose 6-phosphate + D-Glyceraldehyde 3-phosphate. D-Fructose 6-phosphate + D-Glyceraldehyde 3-phosphate <=> D-Erythrose 4-phosphate + D-Xylulose 5-phosphate (R01067, EC 2.2.1.1). Catalysed by transketolase: PPA2318.
9. D-Fructose 6-phosphate <=> alpha-D-Glucose 6-phosphate. alpha-D-Glucose 6-phosphate <=> D-Fructose 6-phosphate (R13199, EC 5.3.1.9). Catalysed by glucose-6-phosphate isomerase: PPA2131.
10. alpha-D-Glucose 6-phosphate <=> beta-D-Glucose 6-phosphate (R02739, EC 5.3.1.9). Catalysed by glucose-6-phosphate isomerase: PPA2131.

Glycolysis (Embden-Meyerhof pathway), glucose => pyruvate (module M00001, complete in this genome):
1. alpha-D-Glucose => alpha-D-Glucose 6-phosphate. ATP + alpha-D-Glucose <=> ADP + alpha-D-Glucose 6-phosphate (R01786, EC 2.7.1.2). Catalysed by glucokinase: PPA0722, PPA2359. Alternatively: Polyphosphate + alpha-D-Glucose <=> Polyphosphate + alpha-D-Glucose 6-phosphate (R02189, EC 2.7.1.63). Catalysed by polyphosphate glucokinase: PPA2125.
2. alpha-D-Glucose 6-phosphate <=> D-Fructose 6-phosphate. Reaction R13199 (PPA2131), as in step 9 of module M00004.
3. D-Fructose 6-phosphate => D-Fructose 1,6-bisphosphate. ATP + D-Fructose 6-phosphate <=> ADP + D-Fructose 1,6-bisphosphate (R00756, EC 2.7.1.11). Catalysed by 6-phosphofructokinase 1: PPA2267; 6-phosphofructokinase 2: PPA0143; ATP-dependent phosphofructokinase / diphosphate-dependent phosphofructokinase: PPA0090.
4. D-Fructose 1,6-bisphosphate <=> Glycerone phosphate + D-Glyceraldehyde 3-phosphate (R01068, EC 4.1.2.13). Catalysed by fructose-bisphosphate aldolase, class I: PPA2024; fructose-bisphosphate aldolase, class II: PPA2011.
5. Glycerone phosphate <=> D-Glyceraldehyde 3-phosphate. D-Glyceraldehyde 3-phosphate <=> Glycerone phosphate (R01015, EC 5.3.1.1). Catalysed by triosephosphate isomerase (TIM): PPA0818.
6. D-Glyceraldehyde 3-phosphate <=> 3-Phospho-D-glyceroyl phosphate. D-Glyceraldehyde 3-phosphate + Orthophosphate + NAD+ <=> 3-Phospho-D-glyceroyl phosphate + NADH + H+ (R01061, EC 1.2.1.12). Catalysed by glyceraldehyde 3-phosphate dehydrogenase (phosphorylating): PPA0816.
7. 3-Phospho-D-glyceroyl phosphate <=> 3-Phospho-D-glycerate. ATP + 3-Phospho-D-glycerate <=> ADP + 3-Phospho-D-glyceroyl phosphate (R01512, EC 2.7.2.3). Catalysed by phosphoglycerate kinase: PPA0817.
8. 3-Phospho-D-glycerate <=> 2-Phospho-D-glycerate. 2-Phospho-D-glycerate <=> 3-Phospho-D-glycerate (R01518, EC 5.4.2.11). Catalysed by 2,3-bisphosphoglycerate-dependent phosphoglycerate mutase: PPA0364, PPA0809.
9. 2-Phospho-D-glycerate <=> Phosphoenolpyruvate. 2-Phospho-D-glycerate <=> Phosphoenolpyruvate + H2O (R00658, EC 4.2.1.11). Catalysed by enolase 1/2/3: PPA0545.
10. Phosphoenolpyruvate => Pyruvate. ATP + Pyruvate <=> ADP + Phosphoenolpyruvate (R00200, EC 2.7.1.40). Catalysed by pyruvate kinase: PPA0769.

Citrate cycle (TCA cycle, Krebs cycle) (module M00009, complete in this genome):
1. Acetyl-CoA + Oxaloacetate <=> Citrate. Citrate + CoA <=> Acetyl-CoA + H2O + Oxaloacetate (R00351, EC 2.3.3.1). Catalysed by citrate synthase: PPA1423, PPA2272.
2. Citrate => Isocitrate. Citrate <=> cis-Aconitate + H2O (R01325, EC 4.2.1.3). Catalysed by aconitate hydratase: PPA1061. Then: Isocitrate <=> cis-Aconitate + H2O (R01900, EC 4.2.1.3). Catalysed by aconitate hydratase: PPA1061. Alternatively: Citrate <=> Isocitrate (R01324, EC 4.2.1.3). Catalysed by aconitate hydratase: PPA1061.
3. Isocitrate => 2-Oxoglutarate. Isocitrate + NADP+ <=> Oxalosuccinate + NADPH + H+ (R01899, EC 1.1.1.42). Catalysed by isocitrate dehydrogenase: PPA1738. Then: Oxalosuccinate <=> 2-Oxoglutarate + CO2 (R00268, EC 1.1.1.42). Catalysed by isocitrate dehydrogenase: PPA1738. Alternatively: Isocitrate + NADP+ <=> 2-Oxoglutarate + CO2 + NADPH + H+ (R00267, EC 1.1.1.42). Catalysed by isocitrate dehydrogenase: PPA1738.
4. 2-Oxoglutarate + Enzyme N6-(lipoyl)lysine => [Dihydrolipoyllysine-residue succinyltransferase] S-succinyldihydrolipoyllysine. 2-Oxoglutarate + Thiamin diphosphate <=> 3-Carboxy-1-hydroxypropyl-ThPP + CO2 (R00621, EC 1.2.4.2). Catalysed by multifunctional 2-oxoglutarate metabolism enzyme: PPA1261. Then: 3-Carboxy-1-hydroxypropyl-ThPP + Enzyme N6-(lipoyl)lysine <=> [Dihydrolipoyllysine-residue succinyltransferase] S-succinyldihydrolipoyllysine + Thiamin diphosphate (R03316, EC 1.2.4.2). Catalysed by multifunctional 2-oxoglutarate metabolism enzyme: PPA1261. Alternatively: 2-Oxoglutarate + Enzyme N6-(lipoyl)lysine <=> [Dihydrolipoyllysine-residue succinyltransferase] S-succinyldihydrolipoyllysine + CO2 (R01700, EC 1.2.4.2). Catalysed by multifunctional 2-oxoglutarate metabolism enzyme: PPA1261.
5. [Dihydrolipoyllysine-residue succinyltransferase] S-succinyldihydrolipoyllysine => Succinyl-CoA + Enzyme N6-(dihydrolipoyl)lysine. Succinyl-CoA + Enzyme N6-(dihydrolipoyl)lysine <=> CoA + [Dihydrolipoyllysine-residue succinyltransferase] S-succinyldihydrolipoyllysine (R02570, EC 2.3.1.61). Catalysed by multifunctional 2-oxoglutarate metabolism enzyme: PPA1261.
6. Enzyme N6-(dihydrolipoyl)lysine => Enzyme N6-(lipoyl)lysine. Enzyme N6-(dihydrolipoyl)lysine + NAD+ <=> Enzyme N6-(lipoyl)lysine + NADH + H+ (R07618, EC 1.8.1.4). Catalysed by dihydrolipoyl dehydrogenase: PPA1227.
- Alternative to steps 4-5: 2-Oxoglutarate <=> Succinyl-CoA. 2 Reduced ferredoxin + Succinyl-CoA + CO2 + 2 H+ <=> 2 Oxidized ferredoxin + 2-Oxoglutarate + CoA (R01197, EC 1.2.7.11, 1.2.7.3). Catalysed by 2-oxoglutarate/2-oxoacid ferredoxin oxidoreductase subunit alpha: PPA1904; 2-oxoglutarate/2-oxoacid ferredoxin oxidoreductase subunit beta: PPA1905.
7. Succinyl-CoA <=> Succinate. ATP + Succinate + CoA <=> ADP + Orthophosphate + Succinyl-CoA (R00405, EC 6.2.1.5). Catalysed by succinyl-CoA synthetase alpha subunit: PPA1754; succinyl-CoA synthetase beta subunit: PPA1755. Alternatively: Succinyl-CoA + Acetate <=> Acetyl-CoA + Succinate (R10343, EC 2.8.3.18). Catalysed by succinyl-CoA:acetate CoA-transferase: PPA2053.
8. Succinate <=> Fumarate. Quinone + Succinate <=> Hydroquinone + Fumarate (R02164, EC 1.3.5.1). Catalysed by succinate dehydrogenase flavoprotein subunit: PPA0951, PPA1438; succinate dehydrogenase iron-sulfur subunit: PPA0952, PPA1437; succinate dehydrogenase cytochrome b subunit: PPA0950, PPA1439.
9. Fumarate <=> (S)-Malate. (S)-Malate <=> Fumarate + H2O (R01082, EC 4.2.1.2). Catalysed by fumarate hydratase, class II: PPA2292.
10. (S)-Malate <=> Oxaloacetate. (S)-Malate + NAD+ <=> Oxaloacetate + NADH + H+ (R00342, EC 1.1.1.37). Catalysed by malate dehydrogenase: PPA1740.

Glycine cleavage system (module M00621, complete in this genome):
1. Glycine + Lipoylprotein <=> [Protein]-S8-aminomethyldihydrolipoyllysine + CO2 (R03425, EC 1.4.4.2). Catalysed by glycine cleavage system P protein (glycine dehydrogenase): PPA0742.
2. [Protein]-S8-aminomethyldihydrolipoyllysine + Tetrahydrofolate <=> Dihydrolipoylprotein + 5,10-Methylenetetrahydrofolate + Ammonia (R04125, EC 2.1.2.10). Catalysed by glycine cleavage system T protein (aminomethyltransferase): PPA0744.
3. Dihydrolipoylprotein => Lipoylprotein. Dihydrolipoylprotein + NAD+ <=> Lipoylprotein + NADH + H+ (R03815, EC 1.8.1.4). Catalysed by dihydrolipoyl dehydrogenase: PPA1227.
4. From the substrate of step 2: Glycine + Tetrahydrofolate => Ammonia + 5,10-Methylenetetrahydrofolate. Glycine + Tetrahydrofolate + NAD+ <=> 5,10-Methylenetetrahydrofolate + Ammonia + CO2 + NADH + H+ (R01221, EC 1.4.1.27). Catalysed by glycine cleavage system P protein (glycine dehydrogenase): PPA0742; dihydrolipoyl dehydrogenase: PPA1227; glycine cleavage system T protein (aminomethyltransferase): PPA0744; glycine cleavage system H protein: PPA0743, PPA1083.

Serine biosynthesis, glycerate-3P => serine (module M00020, complete in this genome):
1. 3-Phospho-D-glycerate => 3-Phosphonooxypyruvate. 3-Phospho-D-glycerate + NAD+ <=> 3-Phosphonooxypyruvate + NADH + H+ (R01513, EC 1.1.1.95). Catalysed by D-3-phosphoglycerate dehydrogenase / 2-oxoglutarate reductase: PPA1272.
2. 3-Phosphonooxypyruvate => O-Phospho-L-serine. O-Phospho-L-serine + 2-Oxoglutarate <=> 3-Phosphonooxypyruvate + L-Glutamate (R04173, EC 2.6.1.52). Catalysed by phosphoserine aminotransferase: PPA0483.
3. O-Phospho-L-serine => L-Serine. O-Phospho-L-serine + H2O <=> L-Serine + Orthophosphate (R00582, EC 3.1.3.3). Catalysed by phosphoserine phosphatase: PPA2051.

Pyruvate oxidation, pyruvate => acetyl-CoA (module M00307, complete in this genome):
1. Pyruvate + Thiamin diphosphate => 2-(alpha-Hydroxyethyl)thiamine diphosphate. Pyruvate + Thiamin diphosphate <=> 2-(alpha-Hydroxyethyl)thiamine diphosphate + CO2 (R00014, EC 1.2.4.1). Catalysed by pyruvate dehydrogenase E1 component: PPA0989.
2. 2-(alpha-Hydroxyethyl)thiamine diphosphate + Enzyme N6-(lipoyl)lysine <=> [Dihydrolipoyllysine-residue acetyltransferase] S-acetyldihydrolipoyllysine + Thiamin diphosphate (R03270, EC 1.2.4.1). Catalysed by pyruvate dehydrogenase E1 component: PPA0989.
3. [Dihydrolipoyllysine-residue acetyltransferase] S-acetyldihydrolipoyllysine => Acetyl-CoA + Enzyme N6-(dihydrolipoyl)lysine. Acetyl-CoA + Enzyme N6-(dihydrolipoyl)lysine <=> CoA + [Dihydrolipoyllysine-residue acetyltransferase] S-acetyldihydrolipoyllysine (R02569, EC 2.3.1.12). Catalysed by pyruvate dehydrogenase E2 component (dihydrolipoyllysine-residue acetyltransferase): PPA0693.
- Alternative to steps 1-3: Pyruvate => Acetyl-CoA. Pyruvate + CoA + NAD+ <=> Acetyl-CoA + CO2 + NADH + H+ (R00209, EC 1.2.1.104). Catalysed by pyruvate dehydrogenase E1 component: PPA0989; dihydrolipoyl dehydrogenase: PPA1227; pyruvate dehydrogenase E2 component (dihydrolipoyllysine-residue acetyltransferase): PPA0693. Alternatively: 2 Reduced ferredoxin + Acetyl-CoA + CO2 + 2 H+ <=> 2 Oxidized ferredoxin + Pyruvate + CoA (R01196, EC 1.2.7.1, 1.2.7.11). Catalysed by 2-oxoglutarate/2-oxoacid ferredoxin oxidoreductase subunit alpha: PPA1904; 2-oxoglutarate/2-oxoacid ferredoxin oxidoreductase subunit beta: PPA1905; pyruvate-ferredoxin/flavodoxin oxidoreductase: PPA0162. Alternatively: Pyruvate + CoA + Oxidized flavodoxin <=> Acetyl-CoA + CO2 + Reduced flavodoxin (R10866, EC 1.2.8.1). Catalysed by pyruvate-ferredoxin/flavodoxin oxidoreductase: PPA0162.
4. Enzyme N6-(dihydrolipoyl)lysine => Enzyme N6-(lipoyl)lysine. Reaction R07618 (PPA1227), as in step 6 of module M00009.

Cysteine biosynthesis, serine => cysteine (module M00021, complete in this genome):
1. L-Serine => O-Acetyl-L-serine. L-Serine + Acetyl-CoA <=> O-Acetyl-L-serine + CoA (R00586, EC 2.3.1.30). Catalysed by serine O-acetyltransferase: PPA1765.
2. O-Acetyl-L-serine + Hydrogen sulfide => L-Cysteine. O-Acetyl-L-serine + Hydrogen sulfide <=> L-Cysteine + Acetate (R00897, EC 2.5.1.47). Catalysed by cysteine synthase: PPA0963.

Semi-phosphorylative Entner-Doudoroff pathway, gluconate => glycerate-3P (module M00308, partly present):
1. D-Gluconic acid => 2-Dehydro-3-deoxy-D-gluconate. Reaction R01538. No gene is listed for this step.
2. 2-Dehydro-3-deoxy-D-gluconate => 2-Dehydro-3-deoxy-6-phospho-D-gluconate. ATP + 2-Dehydro-3-deoxy-D-gluconate <=> ADP + 2-Dehydro-3-deoxy-6-phospho-D-gluconate (R01541, EC 2.7.1.45). Catalysed by 2-dehydro-3-deoxygluconokinase: PPA0370, PPA0883.
3. 2-Dehydro-3-deoxy-6-phospho-D-gluconate <=> D-Glyceraldehyde 3-phosphate + Pyruvate (R05605, EC 4.1.2.14). Catalysed by 2-dehydro-3-deoxyphosphogluconate aldolase / (4S)-4-hydroxy-2-oxoglutarate aldolase: PPA0371, PPA2133.
4. D-Glyceraldehyde 3-phosphate <=> 3-Phospho-D-glyceroyl phosphate. Reaction R01061 (PPA0816), as in step 6 of module M00001.
5. 3-Phospho-D-glyceroyl phosphate <=> 3-Phospho-D-glycerate. Reaction R01512 (PPA0817), as in step 7 of module M00001.

Propanoyl-CoA metabolism, propanoyl-CoA => succinyl-CoA (module M00741, partly present):
1. Propanoyl-CoA => (S)-Methylmalonyl-CoA. ATP + Propanoyl-CoA + HCO3- <=> ADP + Orthophosphate + (S)-Methylmalonyl-CoA (R01859, EC 6.4.1.3). Catalysed by acetyl-CoA/propionyl-CoA/long-chain acyl-CoA carboxylase, biotin carboxylase, biotin carboxyl carrier protein: PPA1719; propionyl-CoA/long-chain acyl-CoA carboxylase carboxyl transferase subunit: PPA1707.
2. (S)-Methylmalonyl-CoA => (R)-Methylmalonyl-CoA. (R)-Methylmalonyl-CoA <=> (S)-Methylmalonyl-CoA (R02765, EC 5.1.99.1). Catalysed by methylmalonyl-CoA/ethylmalonyl-CoA epimerase: PPA1104.
3. (R)-Methylmalonyl-CoA <=> Succinyl-CoA (R00833, EC 5.4.99.2). Catalysed by methylmalonyl-CoA mutase: PPA0595, PPA0596.

Further reactions:
- Acetyl-CoA => Malonyl-CoA. ATP + Acetyl-CoA + HCO3- <=> ADP + Orthophosphate + Malonyl-CoA (R00742, EC 6.4.1.2). Catalysed by acetyl-CoA/propionyl-CoA/long-chain acyl-CoA carboxylase, biotin carboxylase, biotin carboxyl carrier protein: PPA1719.
- 3-Methylfumaryl-CoA => (3S)-Citramalyl-CoA. 3-Methylfumaryl-CoA + H2O <=> (3S)-Citramalyl-CoA (R09282, EC 4.2.1.153). Catalysed by 3-methylfumaryl-CoA hydratase: PPA2185.
- (2S)-Ethylmalonyl-CoA <=> (2R)-Ethylmalonyl-CoA (R09979, EC 5.1.99.1). Catalysed by methylmalonyl-CoA/ethylmalonyl-CoA epimerase: PPA1104.
- D-Erythrose 4-phosphate + Glycerone phosphate => Sedoheptulose 1,7-bisphosphate. Sedoheptulose 1,7-bisphosphate <=> Glycerone phosphate + D-Erythrose 4-phosphate (R01829, EC 4.1.2.13). Catalysed by fructose-bisphosphate aldolase, class I: PPA2024; fructose-bisphosphate aldolase, class II: PPA2011.
- Pyruvate => Phosphoenolpyruvate. ATP + Pyruvate + Orthophosphate <=> AMP + Phosphoenolpyruvate + Diphosphate (R00206, EC 2.7.9.1). Catalysed by pyruvate, orthophosphate dikinase: PPA2048.
- Hydrogen peroxide => Oxygen. 2 Hydrogen peroxide <=> Oxygen + 2 H2O (R00009, EC 1.11.1.6). Catalysed by catalase: PPA0097.
- Glycine => L-Serine. 5,10-Methylenetetrahydrofolate + Glycine + H2O <=> Tetrahydrofolate + L-Serine (R00945, EC 2.1.2.1). Catalysed by glycine hydroxymethyltransferase: PPA0369.
- (S)-Malate <=> Pyruvate. (S)-Malate + NAD+ <=> Pyruvate + CO2 + NADH + H+ (R00214, EC 1.1.1.38). Catalysed by malate dehydrogenase (oxaloacetate-decarboxylating): PPA0313, PPA0888.
- Formate + Tetrahydrofolate => 10-Formyltetrahydrofolate. Tetrahydrofolate + Formate + ATP <=> ADP + Orthophosphate + 10-Formyltetrahydrofolate (R00943, EC 6.3.4.3). Catalysed by formate--tetrahydrofolate ligase: PPA0049.
- 10-Formyltetrahydrofolate => 5,10-Methenyltetrahydrofolate. 5,10-Methenyltetrahydrofolate + H2O <=> 10-Formyltetrahydrofolate + H+ (R01655, EC 3.5.4.9). Catalysed by methylenetetrahydrofolate dehydrogenase (NADP+) / methenyltetrahydrofolate cyclohydrolase: PPA1743.
- 5,10-Methenyltetrahydrofolate => 5,10-Methylenetetrahydrofolate. 5,10-Methylenetetrahydrofolate + NADP+ <=> 5,10-Methenyltetrahydrofolate + NADPH (R01220, EC 1.5.1.5). Catalysed by methylenetetrahydrofolate dehydrogenase (NADP+) / methenyltetrahydrofolate cyclohydrolase: PPA1743.
- 3-Oxopropanoate => Acetyl-CoA. 3-Oxopropanoate + CoA + NAD+ <=> Acetyl-CoA + CO2 + NADH + H+ (R00705, EC 1.2.1.18, 1.2.1.27). Catalysed by malonate-semialdehyde dehydrogenase (acetylating) / methylmalonate-semialdehyde dehydrogenase: PPA0461.
- 3-Oxopropanoate => Acetyl-CoA. 3-Oxopropanoate + CoA + NADP+ <=> Acetyl-CoA + CO2 + NADPH + H+ (R00706, EC 1.2.1.18). Catalysed by malonate-semialdehyde dehydrogenase (acetylating) / methylmalonate-semialdehyde dehydrogenase: PPA0461.
- D-Ribose 5-phosphate <=> 5-Phospho-alpha-D-ribose 1-diphosphate. ATP + D-Ribose 5-phosphate <=> AMP + 5-Phospho-alpha-D-ribose 1-diphosphate (R01049, EC 2.7.6.1). Catalysed by ribose-phosphate pyrophosphokinase: PPA0531.
- (Z)-But-2-ene-1,2,3-tricarboxylate <=> (2S,3R)-3-Hydroxybutane-1,2,3-tricarboxylate. (2S,3R)-3-Hydroxybutane-1,2,3-tricarboxylate <=> (Z)-But-2-ene-1,2,3-tricarboxylate + H2O (R04425, EC 4.2.1.99). Catalysed by aconitate hydratase A / 2-methylisocitrate dehydratase: PPA1061.
- 2-Oxoglutarate => Succinyl-CoA. 2-Oxoglutarate + CoA + NAD+ <=> Succinyl-CoA + CO2 + NADH + H+ (R08549, EC 1.2.1.105). Catalysed by dihydrolipoyl dehydrogenase: PPA1227; multifunctional 2-oxoglutarate metabolism enzyme: PPA1261.
- alpha-D-Glucose 6-phosphate <=> beta-D-Fructose 6-phosphate (R02740, EC 5.3.1.9). Catalysed by glucose-6-phosphate isomerase: PPA2131.
- L-Serine => Ammonia + Pyruvate. L-Serine <=> Pyruvate + Ammonia (R00220, EC 4.3.1.17). Catalysed by L-serine dehydratase: PPA0396.
- Ammonia => Carbamoyl phosphate. ATP + Ammonia + HCO3- <=> ADP + Carbamoyl phosphate + H2O (R00150, EC 2.7.2.2). Catalysed by carbamate kinase: PPA0585.
- D-Gluconic acid => 6-Phospho-D-gluconate. ATP + D-Gluconic acid <=> ADP + 6-Phospho-D-gluconate (R01737, EC 2.7.1.12). Catalysed by gluconokinase: PPA0739.

Modules complete in this genome:
- Serine biosynthesis, glycerate-3P => serine (M00020)
- Cysteine biosynthesis, serine => cysteine (M00021)
- Citrate cycle, first carbon oxidation, oxaloacetate => 2-oxoglutarate (M00010)
- Citrate cycle, second carbon oxidation, 2-oxoglutarate => oxaloacetate (M00011)
- Glycolysis, core module involving three-carbon compounds (M00002)
- Pentose phosphate pathway (Pentose phosphate cycle) (M00004)
- PRPP biosynthesis, ribose-5P => PRPP (M00005)
- Pentose phosphate pathway, oxidative phase, glucose-6P => ribulose-5P (M00006)
- Glycolysis (Embden-Meyerhof pathway), glucose => pyruvate (M00001)
- Pentose phosphate pathway, non-oxidative phase, fructose-6P => ribose-5P (M00007)
- Citrate cycle (TCA cycle, Krebs cycle) (M00009)
- Glycine cleavage system (M00621)
- Pyruvate oxidation, pyruvate => acetyl-CoA (M00307)
